One subsystem of Gut microbiome atlas model msp_0577, a genome-scale metabolic model of [Clostridium] sp. CAG:1013 (metagenomic species pangenome msp_0577): 17 reactions.
The model file names no subsystems; reactions are grouped by the subsystem or pathway that their identifiers have in BiGG, VMH, KEGG or MetaCyc, so a group may be only a fragment of its pathway.

1. (R)-Mevalonate:NAD+ oxidoreductase (CoA-acetylating), EC 1.1.1.88
   2 NAD + CoA + Mevalonic acid <=> 2 NADH + 2 H+ + HMG-CoA  (cytosol)

2. ATP:(R)-5-phosphomevalonate phosphotransferase, EC 2.7.4.2
   ATP + 5-phosphomevalonate <=> ADP + 5-diphosphomevalonate  (cytosol)

3. ATP:(R)-5-diphosphomevalonate carboxy-lyase (dehydrating), EC 4.1.1.33
   ATP + 5-diphosphomevalonate => ADP + Phosphate + CO2 + Isopentenyldiphosphate  (cytosol)

4. Isopentenyl-diphosphate delta3-delta2-isomerase, EC 5.3.3.2
   Isopentenyldiphosphate <=> DMAPP  (cytosol)

5. Dimethylallyl-diphosphate:isopentenyl-diphosphate, EC 2.5.1.1, 2.5.1.10, 2.5.1.29
   Isopentenyldiphosphate + DMAPP => PPi + Geranyldiphosphate  (cytosol)

6. Geranyl-diphosphate:isopentenyl-diphosphate geranyltrans-transferase, EC 2.5.1.1, 2.5.1.10, 2.5.1.29
   Isopentenyldiphosphate + Geranyldiphosphate => PPi + Farnesyldiphosphate  (cytosol)

7. trans,trans-Farnesyl-diphosphate:isopentenyl-diphosphate, EC 2.5.1.29
   Isopentenyldiphosphate + Farnesyldiphosphate => PPi + Geranylgeranyl diphosphate  (cytosol)

8. Hexaprenyl-pyrophosphate-synthase, EC 2.5.1.83
   3 Isopentenyldiphosphate + Farnesyldiphosphate => 3 PPi + all-trans-Hexaprenyl diphosphate  (cytosol)

9. di-trans,poly-cis-Decaprenyl-diphosphate:isopentenyl-diphosphate, EC 2.5.1.31
   7 Isopentenyldiphosphate + trans,trans,cis-Geranylgeranyl diphosphate => 7 PPi + Bactoprenyl diphosphate  (cytosol)

10. 2-trans,6-trans-farnesol:NADP+ 1-oxidoreductase, EC 1.1.1.216
   NADPH + H+ + 2-trans,6-trans-Farnesal => NADP + 2-trans,6-trans-Farnesol  (cytosol)

11. CTP: 2-C-Methyl-D-erythritol 4-phosphate cytidylyltransferase, EC 2.7.7.60
   CTP + 2-C-methyl-D-erythritol4-phosphate <=> PPi + 4--cytidine5-diphospho-2-C-methyl-D-erythritol  (cytosol)

12. ATP: 4-(Cytidine 5'-diphospho)-2-C-methyl-D-erythritol, EC 2.7.1.148
   ATP + 4--cytidine5-diphospho-2-C-methyl-D-erythritol <=> ADP + 2-phospho-4--cytidine5-diphospho-2-C-methyl-D-erythritol  (cytosol)

13. 2-Phospho-4-(cytidine 5'-diphospho)-2-C-methyl-D-erythritol, EC 4.6.1.12
   CMP + 2-C-methyl-D-erythritol2-4-cyclodiphosphate => 2-phospho-4--cytidine5-diphospho-2-C-methyl-D-erythritol  (cytosol)

14. 1-Deoxy-D-xylulose-5-phosphate isomeroreductase, EC 1.1.1.267
   NADP + 2-C-methyl-D-erythritol4-phosphate <=> NADPH + H+ + 1-deoxy-D-xylulose5-phosphate  (cytosol)

15. (E)-4-hydroxy-3-methylbut-2-en-1-yl-diphosphate:oxidized ferredoxinoxidoreductase (hydrating), EC 1.17.7.1
   2-C-methyl-D-erythritol2-4-cyclodiphosphate + 2 Reducedferredoxin <=> H2O + 1-Hydroxy-2-methyl-2-butenyl 4-diphosphate + 2 Oxidizedferredoxin  (cytosol)

16. isopentenyl-diphosphate:NAD(P)+ oxidoreductase, EC 1.17.1.2
   NADPH + H+ + 1-Hydroxy-2-methyl-2-butenyl 4-diphosphate => H2O + NADP + Isopentenyldiphosphate  (cytosol)

17. 1-hydroxy-2-methyl-2-(E)-butenyl 4-diphosphate reductase (dmpp), EC 1.17.1.2
   NADH + H+ + 1-Hydroxy-2-methyl-2-butenyl 4-diphosphate => H2O + NAD + DMAPP  (cytosol)

Subsystem: Terpenoid backbone biosynthesis